One subsystem of filtered-Reactions.tbl (DriesClose/Validation-PaRMMoSaHN), a genome-scale metabolic model of an organism or community that the file does not name: 10 reactions and 6 genes.

reaction | equation | compartment | EC | gene rule | PMID
(2R,3S)-3-methylmalate:NAD+ oxidoreductase | NAD + D-erythro-3-Methylmalate => CO2 + NADH + 2-Oxobutyrate | cytosol | 1.1.1.85 | MAHDIM_06870 | -
L-Leucine:2-oxoglutarate aminotransferase | 2-Oxoglutarate + L-Leucine <=> L-Glutamate + 4MOP | cytosol | 2.6.1.42 | MAHDIM_07335 | -
L-Valine:2-oxoglutarate aminotransferase | 2-Oxoglutarate + L-Valine <=> L-Glutamate + 3-Methyl-2-oxobutanoate | cytosol | 2.6.1.42 | MAHDIM_07335 | -
L-Isoleucine:2-oxoglutarate aminotransferase | 2-Oxoglutarate + L-Isoleucine <=> L-Glutamate + 3MOP | cytosol | 2.6.1.42 | MAHDIM_07335 | -
acetyl-CoA:3-methyl-2-oxobutanoate C-acetyltransferase (thioester-hydrolysing, carboxymethyl-forming) | H2O + Acetyl-CoA + 3-Methyl-2-oxobutanoate => H+ + CoA + 2-Isopropylmalate | cytosol | 2.3.3.13, 4.1.3.12 | MAHDIM_06865 | -
2-Isopropylmalate hydro-lyase | 2-Isopropylmalate <=> H2O + 2-Isopropylmaleate | cytosol | 4.2.1.33 | MAHDIM_06875 and (MAHDIM_06880 or MAHDIM_06885) | -
3-Isopropylmalate hydro-lyase | 3-Isopropylmalate <=> H2O + 2-Isopropylmaleate | cytosol | 4.2.1.33 | MAHDIM_06875 and (MAHDIM_06880 or MAHDIM_06885) | -
3-isopropylmalate dehydratase | 2-Isopropylmalate <=> 3-Isopropylmalate | cytosol | 4.2.1.33 | MAHDIM_06875 and (MAHDIM_06880 or MAHDIM_06885) | -
3-Isopropylmalate:NAD+ oxidoreductase | NAD + 3-Isopropylmalate <=> H+ + NADH + 2-isopropyl-3-oxosuccinate | cytosol | 1.1.1.85 | MAHDIM_06870 | -
3-isopropylmalate dehydrogenase | NAD + 3-Isopropylmalate => CO2 + NADH + 4MOP | cytosol | 1.1.1.85 | MAHDIM_06870 | -

Subsystem: L-leucine biosynthesis